# Glycerophospholipid metabolism - Rickettsia prowazekii Madrid E
KEGG pathway rpr00564
Organism: Rickettsia prowazekii Madrid E (Prokaryotes > Bacteria > Alphaproteobacteria > Rickettsia)
Derived from the reference map by orthology, which does not show that the pathway is active here.
Class: Metabolism > Lipid metabolism

Phosphatidylethanolamine (PE) biosynthesis, PA => PS => PE (module M00093, complete in this genome)
1. Phosphatidate => CDP-diacylglycerol. CTP + Phosphatidate <=> Diphosphate + CDP-diacylglycerol (R01799, EC 2.7.7.41). Catalysed by phosphatidate cytidylyltransferase: RP424.
2. CDP-diacylglycerol => Phosphatidylserine. CDP-diacylglycerol + L-Serine <=> CMP + Phosphatidylserine (R01800, EC 2.7.8.8). Catalysed by CDP-diacylglycerol---serine O-phosphatidyltransferase: RP242.
3. Phosphatidylserine => Phosphatidylethanolamine. Phosphatidylserine <=> Phosphatidylethanolamine + CO2 (R02055, EC 4.1.1.65). Catalysed by phosphatidylserine decarboxylase: RP241.

Further reactions
Phosphatidylcholine => Phosphatidate. Phosphatidylcholine + H2O <=> Phosphatidate + Choline (R01310, EC 3.1.4.4). Catalysed by phospholipase D: RP819.
sn-Glycerol 3-phosphate <=> Glycerone phosphate. sn-Glycerol 3-phosphate + NAD+ <=> Glycerone phosphate + NADH + H+ (R00842, EC 1.1.1.94). Catalysed by glycerol-3-phosphate dehydrogenase (NAD(P)+): RP442.
1-Acyl-sn-glycerol 3-phosphate => Phosphatidate. Phosphatidate + CoA <=> 1-Acyl-sn-glycerol 3-phosphate + Acyl-CoA (R02241, EC 2.3.1.51). Catalysed by 1-acyl-sn-glycerol-3-phosphate acyltransferase: RP469.
sn-Glycerol 3-phosphate <=> Glycerone phosphate. sn-Glycerol 3-phosphate + NADP+ <=> Glycerone phosphate + NADPH + H+ (R00844, EC 1.1.1.94). Catalysed by glycerol-3-phosphate dehydrogenase (NAD(P)+): RP442.
Phosphatidylethanolamine => Phosphatidate. Phosphatidylethanolamine + H2O <=> Ethanolamine + Phosphatidate (R02051, EC 3.1.4.4). Catalysed by phospholipase D: RP819.
2-Acyl-sn-glycero-3-phosphoethanolamine => Phosphatidylethanolamine. Acyl-[acyl-carrier protein] + 2-Acyl-sn-glycero-3-phosphoethanolamine <=> Acyl-carrier protein + Phosphatidylethanolamine (R04864, EC 2.3.1.40). Catalysed by acyl-[acyl-carrier-protein]-phospholipid O-acyltransferase / long-chain-fatty-acid--[acyl-carrier-protein] ligase: RP620.
CDP-diacylglycerol => Phosphatidylglycerophosphate. CDP-diacylglycerol + sn-Glycerol 3-phosphate <=> CMP + Phosphatidylglycerophosphate (R01801, EC 2.7.8.5). Catalysed by CDP-diacylglycerol---glycerol-3-phosphate 3-phosphatidyltransferase: RP049.
Phosphatidylglycerophosphate => Phosphatidylglycerol. Phosphatidylglycerophosphate + H2O <=> Phosphatidylglycerol + Orthophosphate (R02029, EC 3.1.3.27). Catalysed by phosphatidylglycerophosphatase A: RP750.

Modules complete in this genome
Phosphatidylethanolamine (PE) biosynthesis, PA => PS => PE (M00093)
